One subsystem of universe_draft (cdanielmachado/carveme), a genome-scale metabolic model of an organism or community that the file does not name: 6 reactions.
The model file names no subsystems; reactions are grouped by the subsystem or pathway that their identifiers have in BiGG, VMH, KEGG or MetaCyc, so a group may be only a fragment of its pathway.

1. CAt6
   Calcium [cytosol] + Sodium [extracellular space] <-> Sodium [cytosol] + Calcium [extracellular space]

2. Chorismate transport inout via proton symport
   H+ [extracellular space] + Chorismate [extracellular space] <-> Chorismate [cytosol] + H+ [cytosol]

3. 2-dehydro-3-deoxy-D-gluconate transport via proton symport, reversible
   2-Dehydro-3-deoxy-D-gluconate [extracellular space] + H+ [extracellular space] <-> 2-Dehydro-3-deoxy-D-gluconate [cytosol] + H+ [cytosol]

4. Major Facilitator(MFS) TCDB:2.A.18.6.3
   L-Aspartate [extracellular space] + Sodium [extracellular space] <-> L-Aspartate [cytosol] + Sodium [cytosol]

5. Major Facilitator(MFS) TCDB:2.A.1.14.6
   Sodium [extracellular space] + Phosphate [extracellular space] <-> Sodium [cytosol] + Phosphate [cytosol]

6. D sorbitol transport in via proton symport
   H+ [extracellular space] + D-Sorbitol [extracellular space] <-> H+ [cytosol] + D-Sorbitol [cytosol]

Subsystem: Secondary transporters